BiGGr 562_11479, a genome-scale metabolic model of Escherichia coli (genome 562.11479): subsystems with one or two reactions
The model file names no subsystems; reactions are grouped by the subsystem or pathway that their identifiers have in BiGG, VMH, KEGG or MetaCyc, so a group may be only a fragment of its pathway.

Inorganic polyphosphates metabolism
1. inorganic diphosphatase
   H2O + diphosphate(3-) → hydron + 2 phosphate  (cytosol)
   Genes: FHEAKKOM_03495 or FHEAKKOM_03760 or FHEAKKOM_01725

Vitamins & Cofactor Biosynthesis
1. malate dehydrogenase, EC 1.1.1.299, 1.1.1.37
   (S)-malate(2-) + NAD(1-) ⇌ hydron + NADH(2-) + oxaloacetate(2-)  (cytosol)
   Genes: FHEAKKOM_02827

Nicotinate and nicotinamide metabolism
1. NAD diphosphatase, EC 3.6.1.22, 3.6.1.9
   H2O + NAD(1-) → adenosine 5'-monophosphate(2-) + 2 hydron + NMN(-)  (cytosol)
   Genes: FHEAKKOM_02025 or FHEAKKOM_03850

Cell Wall/Membrane/Envelope Metabolism
1. UDP-N-acetylglucosamine 1-carboxyvinyltransferase
   phosphonatoenolpyruvate + UDP-N-acetyl-alpha-D-glucosamine(2-) → phosphate + UDP-N-acetyl-3-O-(1-carboxylatovinyl)-alpha-D-glucosamine(3-)  (cytosol)
   Genes: FHEAKKOM_02868

Folate biosynthesis
1. 6-hydroxymethyl-dihydropterin pyrophosphokinase
   2-amino-6-(hydroxymethyl)-7,8-dihydropteridin-4-ol + ATP(4-) → (2-amino-4-hydroxy-7,8-dihydropteridin-6-yl)methyl diphosphate(3-) + adenosine 5'-monophosphate(2-) + hydron  (cytosol)
   Genes: FHEAKKOM_01294

Nucleotides and nucleic acids
1. uricase, EC 1.7.3.3
   2 H2O + dioxygen + 7H-purine-2,6,8-triol → 1-(5-hydroxy-2-oxo-2,3-dihydroimidazol-4-yl)urea + CO2 + hydrogen peroxide  (cytosol)

Carbohydrate Metabolism
1. Phosphofructokinase
   ATP(4-) + D-tagatopyranose 1-phosphate(2-) → ADP(3-) + hydron + D-tagatofuranose 1,6-bisphosphate(4-)  (cytosol)
   Genes: FHEAKKOM_02111

Pyrimidine metabolism
1. aspartate carbamoyltransferase, EC 2.1.3.2
   L-aspartate(1-) + carbamoyl phosphate(2-) → N-carbamoyl-L-aspartate(2-) + hydron + phosphate  (cytosol)
   Genes: (FHEAKKOM_01706 and FHEAKKOM_01705) or FHEAKKOM_01705

Amino Acid Metabolism
1. threonine synthase
   H2O + O-phosphonato-L-homoserine(2-) → phosphate + L-threonine zwitterion  (cytosol)
   Genes: FHEAKKOM_01427
2. histidinol-phosphatase
   H2O + L-histidinol phosphate(1-) → L-histidinol(1+) + phosphate  (cytosol)
   Genes: FHEAKKOM_04246

Glycine, serine and threonine metabolism
1. betaine-aldehyde dehydrogenase, EC 1.2.1.8
   betaine aldehyde + H2O + NAD(1-) → glycine betaine + 2 hydron + NADH(2-)  (cytosol)
   Genes: FHEAKKOM_01100

Alternate Carbon and Nitrogen source, Amines and Polyamines Metabolism
1. betaine-aldehyde dehydrogenase, EC 1.2.1.8
   betaine aldehyde + H2O + NADP(3-) → glycine betaine + 2 hydron + NADPH(4-)  (cytosol)
   Genes: FHEAKKOM_01100

Galactose metabolism
1. a-galactosidase (melibiose), EC 3.2.1.20, 3.2.1.22
   H2O + melibiose → alpha-D-galactose + D-glucopyranose  (cytosol)
   Genes: FHEAKKOM_01835

Amino acids and related molecules
1. phosphoribosyl-AMP cyclohydrolase, EC 3.5.4.19
   H2O + 1-(5-phosphonato-beta-D-ribosyl)-5'-AMP(4-) → 1-(5-phospho-beta-D-ribosyl)-5-[(5-phospho-beta-D-ribosylamino)methylideneamino]imidazole-4-carboxamide(4-)  (cytosol)
   Genes: FHEAKKOM_04242

ROS Detoxification
1. catalase, EC 1.11.1.21, 1.11.1.6
   2 hydrogen peroxide → 2 H2O + dioxygen  (cytosol)
   Genes: FHEAKKOM_04670 or FHEAKKOM_02080

Other Amino Acid Metabolism
1. choline dehydrogenase, EC 1.1.1, 1.1.1.1
   choline + NAD(1-) → betaine aldehyde + hydron + NADH(2-)  (cytosol)
   Genes: FHEAKKOM_01101

Carbohydrates and related molecules
1. gluconokinase, EC 2.7.1.12
   ATP(4-) + D-gluconate → 6-phosphonatooxy-D-gluconate + ADP(3-) + hydron  (cytosol)
   Genes: FHEAKKOM_02643 or FHEAKKOM_01683
2. tartronate semialdehyde reductase, EC 1.1.1, 1.1.1.60
   2-hydroxy-3-oxopropanoate + hydron + NADH(2-) ⇌ D-glycerate + NAD(1-)  (cytosol)
   Genes: FHEAKKOM_00892 or FHEAKKOM_02935

Alternate Carbon
1. Trans-aconitate methyltransferase, EC 2.1.1.144
   trans-aconitate(3-) + (S)-S-adenosyl-L-methionine → (2E)-3-(methoxycarbonyl)pent-2-enedioate(2-) + S-adenosyl-L-homocysteine zwitterion  (cytosol)
   Genes: FHEAKKOM_04888
2. aconitate isomerase (spontaneous), EC 5.3.3.7
   trans-aconitate(3-) ⇌ cis-aconitate(3-)  (cytosol)
   Genes: none (spontaneous)

Biomass and maintenance functions
1. ATP maintenance requirement, EC 3.6.1.15, 3.6.1.3, 3.6.1.5
   ATP(4-) + H2O → ADP(3-) + hydron + phosphate  (cytosol)

Glutathione metabolism
1. glutathione peridoxase, EC 1.11.1.9
   2 glutathionate(1-) + hydrogen peroxide → glutathione disulfide(2-) + 2 H2O  (cytosol)
   Genes: FHEAKKOM_04693

Vitamin B6 metabolism
1. Pyridoxine:NADP+4-oxidoreductase, EC 1.1.1.65
   NADP(3-) + pyridoxine → hydron + NADPH(4-) + pyridoxal  (cytosol)
   Genes: FHEAKKOM_05040

Benzoate degradation
1. 3-oxoadipyl-CoA thiolase, EC 2.3.1.16, 2.3.1.174
   coenzyme A(4-) + 3-oxoadipyl-CoA(5-) → acetyl-CoA(4-) + succinyl-CoA(5-)  (cytosol)
   Genes: GAP